Cardiolipin Biosynthesis CL(8:0/i-16:0/i-19:0/i-21:0) (SMP0438448)

Organism: Homo sapiens
Category: Metabolite Pathway / Metabolic

Summary:
Cardiolipin (CL) is an important component of the inner mitochondrial membrane where it constitutes about 20% of the total lipid composition. It is essential for the optimal function of numerous enzymes that are involved in mitochondrial energy metabolism (Wikipedia). Cardiolipin biosynthesis occurs mainly in the mitochondria, but there also exists an alternative synthesis route for CDP-diacylglycerol that takes place in the endoplasmic reticulum. This second route may supplement this pathway. All membrane-localized enzymes are coloured dark green in the image. First, dihydroxyacetone phosphate (or glycerone phosphate) from glycolysis is used by the cytosolic enzyme glycerol-3-phosphate dehydrogenase [NAD(+)] to synthesize sn-glycerol 3-phosphate. Second, the mitochondrial outer membrane enzyme glycerol-3-phosphate acyltransferase esterifies an acyl-group to the sn-1 position of sn-glycerol 3-phosphate to form 1-acyl-sn-glycerol 3-phosphate (lysophosphatidic acid or LPA). Third, the enzyme 1-acyl-sn-glycerol-3-phosphate acyltransferase converts LPA into phosphatidic acid (PA or 1,2-diacyl-sn-glycerol 3-phosphate) by esterifying an acyl-group to the sn-2 position of the glycerol backbone. PA is then transferred to the inner mitochondrial membrane to continue cardiolipin synthesis. Fourth, magnesium-dependent phosphatidate cytidylyltransferase catalyzes the conversion of PA into CDP-diacylglycerol. Fifth, CDP-diacylglycerol--glycerol-3-phosphate 3-phosphatidyltransferase synthesizes phosphatidylglycerophosphate (PGP). Sixth, phosphatidylglycerophosphatase and protein-tyrosine phosphatase dephosphorylates PGP to form phosphatidylglycerol (PG). Last, cardiolipin synthase catalyzes the synthesis of cardiolipin by transferring a phosphatidyl group from a second CDP-diacylglycerol to PG. It requires a divalent metal cation cofactor.

References:
PMID 16678169, PMID 21173190, PMID 22409430, PMID 16460752, PMID 24549054, PMID 7772607, PMID 14702039, PMID 17974005